CoA synthesis in an organism or community that the file does not name
Subsystem of Aliivibrio_sp_A21_bc65_testmultiplegenomes (TheMEMOLab/SalmonMicrobialGenomeAtlas_SMGA), a genome-scale metabolic model of an organism or community that the file does not name. It holds 11 reactions and 8 genes.

reaction | equation | compartment | EC | gene rule | PMID
ACPS1: acyl-carrier protein synthase | apoprotein + CoA → acyl carrier protein + H+ + adenosine 3,5-bismonophosphate(4-) | cytosol | 2.7.8.7 | Aliivibrio_sp._A21_bc65__testmultiplegenomes.RAST.CDS.2730 | -
MOHMT: 3-methyl-2-oxobutanoate hydroxymethyltransferase | 3-methyl-2-oxobutanoate + H2O + 5,10-Methylenetetrahydrofolate → 2-Dehydropantoate + 5,6,7,8-Tetrahydrofolate | cytosol | 2.1.2.11 | Aliivibrio_sp._A21_bc65__testmultiplegenomes.RAST.CDS.2638 | -
DPRr: 2 dehydropantoate 2 reductase | 2-Dehydropantoate + H+ + NADPH ⇌ NADP+ + (R)-Pantoate | cytosol | - | Aliivibrio_sp._A21_bc65__testmultiplegenomes.RAST.CDS.1435 | -
PANTS: pantothenate synthase | beta-alanine + ATP + (R)-Pantoate → AMP + H+ + (R)-Pantothenate + Diphosphate | cytosol | 6.3.2.1 | Aliivibrio_sp._A21_bc65__testmultiplegenomes.RAST.CDS.2637 | -
PNTK: Pantothenate Kinase | ATP + (R)-Pantothenate → D-4-Phosphopantothenate + ADP + H+ | cytosol | 2.7.1.33 | Aliivibrio_sp._A21_bc65__testmultiplegenomes.RAST.CDS.2392 | -
PPNCL3: Phosphopantothenate-Cysteine Ligase | D-4-Phosphopantothenate + ATP + L-cysteine → N-((R)-4-Phosphopantothenoyl)-L-cysteine + AMP + H+ + Diphosphate | cytosol | 6.3.2, 6.3.2.5 | Aliivibrio_sp._A21_bc65__testmultiplegenomes.RAST.CDS.2109 | -
PPCDC: Phosphopantothenoylcysteine Decarboxylase | N-((R)-4-Phosphopantothenoyl)-L-cysteine + H+ → CO2 + Pantetheine 4-phosphate | cytosol | 4.1.1.36 | Aliivibrio_sp._A21_bc65__testmultiplegenomes.RAST.CDS.2109 | -
PTPAT: Phosphopantetheine Adenylyltransferase (Ec 2.7.7.3) | ATP + H+ + Pantetheine 4-phosphate → Dephospho-CoA + Diphosphate | cytosol | - | Aliivibrio_sp._A21_bc65__testmultiplegenomes.RAST.CDS.2101 | -
DPCOAK: Dephospho Coenzyme A Kinase | ATP + Dephospho-CoA → ADP + CoA + H+ | cytosol | 2.7.1.24 | Aliivibrio_sp._A21_bc65__testmultiplegenomes.RAST.CDS.2619 | -
r0578: ATP:Pantothenate 4-Phosphotransferase | ATP + pantetheine ⇌ ADP + H+ + Pantetheine 4-phosphate | cytosol | - | Aliivibrio_sp._A21_bc65__testmultiplegenomes.RAST.CDS.2392 | -
r0671: (R)-4-Phosphopantothenate:L-Cysteine Ligase Ec:6.3.2.5 | D-4-Phosphopantothenate + CTP + L-cysteine → N-((R)-4-Phosphopantothenoyl)-L-cysteine + CMP + H+ + Diphosphate | cytosol | - | Aliivibrio_sp._A21_bc65__testmultiplegenomes.RAST.CDS.2109 | -